# Lipopolysaccharide biosynthesis - Chlamydia trachomatis D/UW-3/CX
KEGG pathway ctr00540
Organism: Chlamydia trachomatis D/UW-3/CX (Prokaryotes > Bacteria > Chlamydiota > Chlamydia)
The steps and any description are KEGG's general ones. This genome's genes are matched to them by orthology.
Class: Metabolism > Glycan biosynthesis and metabolism

Lipopolysaccharide (LPS) is the major component of the outer membrane of Gram-negative bacteria consisting of three domains: a hydrophobic anchor called lipid A, a non-repeating core oligosaccharide (OS) and a repetitive glycan polymer called O-antigen or O-polysaccharide (O-PS). The enzymes for the biosynthesis of lipid A are well conserved among Gram-negative bacterial species. The core OS connecting lipid A with O-antigen is divided into inner and outer parts. Five core types, K-12 and R1-R4, are identified in Escherichia coli, with the common inner part composed of Kdo (ketodeoxyoctulosonic acid) and Hep (heptose) residues and the outer part made of various sugar residues. O-antigen is the most variable part used for serotyping of pathogenic Escherichia coli, where about 170 types are known. All three domains are involved in toxicity, pathogenicity, antimicrobial resistance and other activities.

## KDO2-lipid A biosynthesis, Raetz pathway, LpxL-LpxM type (module M00060, partly present)
1. UDP-N-acetyl-alpha-D-glucosamine => UDP-3-O-(3-hydroxytetradecanoyl)-N-acetylglucosamine. (3R)-3-Hydroxytetradecanoyl-[acyl-carrier protein] + UDP-N-acetyl-alpha-D-glucosamine <=> Acyl-carrier protein + UDP-3-O-(3-hydroxytetradecanoyl)-N-acetylglucosamine (R04567, EC 2.3.1.129). Catalysed by UDP-N-acetylglucosamine acyltransferase: lpxA (CT_531).
2. UDP-3-O-(3-hydroxytetradecanoyl)-N-acetylglucosamine => UDP-3-O-(3-hydroxytetradecanoyl)-D-glucosamine. UDP-3-O-(3-hydroxytetradecanoyl)-N-acetylglucosamine + H2O <=> UDP-3-O-(3-hydroxytetradecanoyl)-D-glucosamine + Acetate (R04587, EC 3.5.1.108). Catalysed by UDP-3-O-[3-hydroxymyristoyl] N-acetylglucosamine deacetylase: lpxC (CT_533).
3. UDP-3-O-(3-hydroxytetradecanoyl)-D-glucosamine => UDP-2,3-bis(3-hydroxytetradecanoyl)glucosamine. UDP-3-O-(3-hydroxytetradecanoyl)-D-glucosamine + (3R)-3-Hydroxytetradecanoyl-[acyl-carrier protein] <=> UDP-2,3-bis(3-hydroxytetradecanoyl)glucosamine + Acyl-carrier protein (R04550, EC 2.3.1.191). Catalysed by UDP-3-O-[3-hydroxymyristoyl] glucosamine N-acyltransferase: lpxD (CT_243).
4. UDP-2,3-bis(3-hydroxytetradecanoyl)glucosamine => Lipid X. Reaction R04549. No gene is listed for this step.
5. UDP-2,3-bis(3-hydroxytetradecanoyl)glucosamine + Lipid X => Lipid A disaccharide. UDP-2,3-bis(3-hydroxytetradecanoyl)glucosamine + Lipid X <=> UDP + Lipid A disaccharide (R04606, EC 2.4.1.182). Catalysed by lipid-A-disaccharide synthase: lpxB (CT_411).
6. Lipid A disaccharide => 2,3,2'3'-Tetrakis(3-hydroxytetradecanoyl)-D-glucosaminyl-1,6-beta-D-glucosamine 1,4'-bisphosphate. ATP + Lipid A disaccharide <=> ADP + 2,3,2'3'-Tetrakis(3-hydroxytetradecanoyl)-D-glucosaminyl-1,6-beta-D-glucosamine 1,4'-bisphosphate (R04657, EC 2.7.1.130). Catalysed by tetraacyldisaccharide 4'-kinase: lpxK (CT_402).
7. 2,3,2'3'-Tetrakis(3-hydroxytetradecanoyl)-D-glucosaminyl-1,6-beta-D-glucosamine 1,4'-bisphosphate => 3-Deoxy-D-manno-octulosonyl-lipid IV(A). 2,3,2'3'-Tetrakis(3-hydroxytetradecanoyl)-D-glucosaminyl-1,6-beta-D-glucosamine 1,4'-bisphosphate + CMP-3-deoxy-D-manno-octulosonate <=> 3-Deoxy-D-manno-octulosonyl-lipid IV(A) + CMP (R04658, EC 2.4.99.12). Catalysed by 3-deoxy-D-manno-octulosonic-acid transferase: gseA (CT_208).
8. 3-Deoxy-D-manno-octulosonyl-lipid IV(A) => KDO2-lipid IVA. 3-Deoxy-D-manno-octulosonyl-lipid IV(A) + CMP-3-deoxy-D-manno-octulosonate <=> KDO2-lipid IVA + CMP (R05074, EC 2.4.99.13). Catalysed by 3-deoxy-D-manno-octulosonic-acid transferase: gseA.
9. KDO2-lipid IVA => Lauroyl-KDO2-lipid IV(A). Dodecanoyl-[acyl-carrier protein] + KDO2-lipid IVA <=> Lauroyl-KDO2-lipid IV(A) + Acyl-carrier protein (R05146, EC 2.3.1.241). Catalysed by Kdo2-lipid IVA lauroyltransferase/acyltransferase: htrB (CT_010).
10. Lauroyl-KDO2-lipid IV(A) => KDO2-lipid A. Reaction R05075. No gene is listed for this step.

## Further reactions
- Octadecanoyl-[acyl-carrier protein] + H. pylori KDO2-lipid IVA <=> Stearoyl-KDO2-lipid IVA + Acyl-carrier protein (R12193, EC 2.3.1.-). Catalysed by Kdo2-lipid IVA lauroyltransferase/acyltransferase: htrB.
- 3-Deoxy-D-manno-octulosonyl-lipid IV(A) + CMP-3-deoxy-D-manno-octulosonate <=> Di[3-deoxy-D-manno-octulosonyl]-lipid IV(A) + CMP (R06285, EC 2.4.99.13). Catalysed by 3-deoxy-D-manno-octulosonic-acid transferase: gseA.
